N-glycan degradation in Escherichia coli KTE215
Subsystem of AGORA2 Escherichia coli KTE215, a genome-scale metabolic model of Escherichia coli KTE215, version 2.01. It holds 7 reactions and 6 genes.

reaction | equation | compartment | EC | gene rule | PMID
CMP-N-acetylneuraminate:alpha-N-acetylneuraminyl-2,3-beta-D-galactoside alpha-2,8-N-acetylneuraminyltransferase | CMP-N-acetyl-beta-neuraminate(2-) + alpha-N-acetylneuraminosyl-(2->3)-beta-D-galactosyl-(1->4)-beta-D-glucosylceramide(1-) <=> CMP + GD3 + H+ | cytosol | - | A175_RS20300 | -
CMP-N-acetylneuraminate:alpha-N-acetylneuraminyl-2,3-beta-D-galactoside alpha-2,8-N-acetylneuraminyltransferase | alpha-N-Acetylneuraminyl-2,3-beta-D-galactosyl-R + CMP-N-acetyl-beta-neuraminate(2-) <=> alpha-N-Acetylneuraminyl-2,8-alpha-N-acetylneuraminyl-2,3-beta-D- galactosyl-R + CMP + H+ | cytosol | - | A175_RS20300 | -
Acylneuraminyl hydrolase | N-acetylneuraminate + GT1b <=> GQ1 + H2O | cytosol | - | WP_000871488.1 | -
Acylneuraminyl hydrolase | N-acetylneuraminate + D-galactosyl-N-acylsphingosine + H+ <=> N-Acetylneuraminyl-Galactosylceramide + H2O | cytosol | - | WP_000871488.1 | -
beta-L-galactose-1-phosphate phosphohydrolase | D-galactopyranose 1-phosphate + H2O <=> L-Galactose + phosphate | cytosol | - | WP_001350296.1 | -
D-Galactosyl-N-acetyl-D-galactosaminyl-(N-acetylneuraminyl)-D- galactosyl-D-glucosylceramide galactohydrolase | ganglioside GM1 + H2O <=> N-Acetyl-D-galactosaminyl-1,4-beta-N-acetylneuraminyl-2,3-alpha-D- galactosyl-1,4-beta-D-glucosylceramide + D-Galactose | cytosol | - | A175_RS20605 | -
UDP-alpha-D-galactose:D-galactosyl-(1->4)-beta-D-glucosyl-R 3-beta-galactosyltransferase | D-Galactosyl-1,4-beta-D-glucosyl-R + UDP-D-galactose(2-) <=> D-Galactosyl-1,3-beta-D-galactosyl-1,4-beta-D-glucosyl-R + H+ + UDP | cytosol | - | WP_000139678.1 or A175_RS21320 | -